Organism: Mus musculus
Category: Metabolic
Propagated by homology from PW040258

Summary
A triglyceride (TG, triacylglycerol, TAG, or triacylglyceride) is an ester derived from glycerol and three fatty acids. Triglycerides are the main constituents of body fat in humans and other animals, as well as vegetable fat. They are also present in the blood to enable the bidirectional transference of adipose fat and blood glucose from the liver, and are a major component of human skin oils. (Wikipedia) De novo biosynthesis of triglycerides is also known as the phosphatidic acid pathway, and it is mainly associated with the liver and adipose tissue. All membrane-localized enzymes are coloured dark green in the image. First, dihydroxyacetone phosphate (or glycerone phosphate) from glycolysis is used by the cytosolic enzyme glycerol-3-phosphate dehydrogenase [NAD(+)] to synthesize sn-glycerol 3-phosphate. Second, the mitochondrial outer membrane enzyme glycerol-3-phosphate acyltransferase esterifies an acyl-group to the sn-1 position of sn-glycerol 3-phosphate to form 1-acyl-sn-glycerol 3-phosphate (lysophosphatidic acid or LPA). The next three steps are localized to the endoplasmic reticulum membrane. The enzyme 1-acyl-sn-glycerol-3-phosphate acyltransferase converts LPA into phosphatidic acid (1,2-diacyl-sn-glycerol 3-phosphate) by esterifying an acyl-group to the sn-2 position of the glycerol backbone. Next, magnesium-dependent phosphatidate phosphatase catalyzes the conversion of phosphatidic acid into diacylglycerol. Last, the enzyme diacylglycerol O-acyltransferase synthesizes triacylglycerol from diacylglycerol and a fatty acyl-CoA.

Reactions among these elements
1. Dihydroxyacetone phosphate + NADH => Glycerol 3-phosphate + NAD; enzyme: Glycerol-3-phosphate dehydrogenase [NAD(+)], cytoplasmic (Gpd1)
2. Anteisopentacosanoyl-CoA + Glycerol 3-phosphate => Coenzyme A + LysoPA(a-25:0/0:0); enzyme: Glycerol-3-phosphate acyltransferase (Gpam)
3. LysoPA(a-25:0/0:0) + Isopentadecanoyl-CoA => Coenzyme A + PA(a-25:0/i-15:0); enzyme: 1-Acyl-sn-glycerol-3-phosphate acyltransferase (Agpat2)
4. PA(a-25:0/i-15:0) + Water => DG(a-25:0/i-15:0/0:0) + Phosphate; enzyme: Phosphatidate phosphatase (Lpin1)
5. DG(a-25:0/i-15:0/0:0) + Eicosanoyl-CoA => TG(a-25:0/i-15:0/20:0) + Coenzyme A; enzyme: Diacylglycerol O-acyltransferase

Proteins
Glycerol-3-phosphate dehydrogenase [NAD(+)], cytoplasmic (Gpd1, P13707)

Metabolites
Anteisopentacosanoyl-CoA; Coenzyme A; DG(a-25:0/i-15:0/0:0); Dihydroxyacetone phosphate; Eicosanoyl-CoA; Glycerol 3-phosphate; Hydrogen Ion; Isopentadecanoyl-CoA; LysoPA(a-25:0/0:0); NAD; NADH; PA(a-25:0/i-15:0); Phosphate; TG(a-25:0/i-15:0/20:0); Water

Pathway: De Novo Triacylglycerol Biosynthesis TG(a-25:0/i-15:0/20:0) (PW148779)